Lu2021_Ylipolytica_MODEL2109130007 (rpazuki/Organisms-Of-Interest): Nicotinate and nicotinamide metabolism
Organism: an organism or community that the file does not name
25 reactions and 21 genes.

1. 5'-nucleotidase (CMP), EC 3.1.3.-
   CMP + H2O -> cytidine + phosphate  (cytoplasm)
   Genes: Yarrowia_lipolytica@Seq_1145 or Yarrowia_lipolytica@Seq_1339 or Yarrowia_lipolytica@Seq_2385 or YGL224C
   Evidence: PMID 11934891, 23670538

2. 5'-nucleotidase (IMP), EC 3.1.3.99
   H2O + IMP -> inosine + phosphate  (cytoplasm)
   Genes: YOR155C
   Evidence: PMID 12735798

3. inosine phosphorylase, EC 2.4.2.1
   inosine + phosphate <-> alpha-D-ribose 1-phosphate(2-) + hypoxanthine  (cytoplasm)
   Genes: YLR209C
   Evidence: PMID 23670538

4. guanosine phosphorylase, EC 2.4.2.1
   guanosine + phosphate <-> alpha-D-ribose 1-phosphate(2-) + guanine  (cytoplasm)
   Genes: YLR209C
   Evidence: PMID 23670538

5. 5'-nucleotidase (UMP), EC 3.1.3.-
   H2O + UMP -> phosphate + uridine  (cytoplasm)
   Genes: Yarrowia_lipolytica@Seq_1145 or Yarrowia_lipolytica@Seq_1339 or Yarrowia_lipolytica@Seq_2385 or YGL224C
   Evidence: PMID 11934891, 23670538

6. uridine hydrolase, EC 3.2.2.3
   H2O + uridine -> D-ribose + uracil  (cytoplasm)
   Genes: YDR400W
   Evidence: PMID 23670538

7. NAD kinase, EC 2.7.1.23, 2.7.1.86
   ATP + NAD -> ADP + H+ + NADP(+)  (cytoplasm)
   Genes: YJR049C or YJR049C
   Evidence: PMID 15978040

8. succinate-semialdehyde dehydrogenase (NADP), EC 1.2.1.16
   H2O + NADP(+) + succinic semialdehyde -> 2 H+ + NADPH + succinate  (cytoplasm)
   Genes: YBR006W
   Evidence: PMID 11031268

9. NAD kinase, EC 2.7.1.23, 2.7.1.86
   ATP + NAD -> ADP + H+ + NADP(+)  (mitochondrion)
   Genes: YPL188W or YJR049C or YJR049C
   Evidence: PMID 15978040

10. NAD nucleosidase nuclear, EC 3.5.1.-
   H2O + NAD -> ADP-ribose + H+ + nicotinamide  (nucleus)
   Genes: YDL042C or YDR191W or YOR025W
   Evidence: PMID 17482543

11. NAD synthase, EC 6.3.5.1
   ATP + deamido-NAD(+) + H2O + L-glutamine <-> AMP + diphosphate + H+ + L-glutamate + NAD  (nucleus)
   Genes: YHR074W
   Evidence: PMID 12771147

12. NADH kinase, EC 2.7.1.23, 2.7.1.86
   ATP + NADH -> ADP + H+ + NADPH  (cytoplasm)
   Genes: YJR049C or YJR049C
   Evidence: PMID 15978040

13. NADH kinase mitochondrial, EC 2.7.1.23, 2.7.1.86
   ATP + NADH -> ADP + H+ + NADPH  (mitochondrion)
   Genes: YPL188W or YJR049C or YJR049C
   Evidence: PMID 15978040

14. NAPRtase, EC 6.3.4.21
   H+ + nicotinate + PRPP -> diphosphate + nicotinic acid D-ribonucleotide  (mitochondrion)
   Genes: YOR209C

15. nicotinamide-nucleotide adenylyltransferase, EC 2.7.7.1, 2.7.7.18
   ATP + H+ + NMN -> diphosphate + NAD  (nucleus)
   Genes: YLR328W
   Evidence: PMID 15078171

16. nicotinate-nucleotide diphosphorylase (carboxylating), EC 2.4.2.19
   2 H+ + PRPP + quinolinate -> CO2 + diphosphate + nicotinic acid D-ribonucleotide  (cytoplasm)
   Genes: YFR047C

17. nicotinate-nucleotide adenylyltransferase, EC 2.7.7.1, 2.7.7.18
   ATP + H+ + nicotinic acid D-ribonucleotide -> deamido-NAD(+) + diphosphate  (cytoplasm)
   Genes: YLR328W
   Evidence: PMID 15078171

18. NAD synthase, EC 6.3.5.1
   ATP + deamido-NAD(+) + H2O + L-glutamine -> AMP + diphosphate + H+ + L-glutamate + NAD  (cytoplasm)
   Genes: YHR074W
   Evidence: PMID 12771147

19. nicotinate-nucleotide diphosphorylase (carboxylating), EC 2.4.2.19
   2 H+ + PRPP + quinolinate -> CO2 + diphosphate + nicotinic acid D-ribonucleotide  (mitochondrion)
   Genes: YFR047C

20. purine-nucleoside phosphorylase, EC 2.4.2.1, 2.4.2.28, 3.2.2.3
   nicotinamide ribose + phosphate -> alpha-D-ribose 1-phosphate(2-) + H+ + nicotinamide  (cytoplasm)
   Genes: YDR400W and YLR017W and YLR209C
   Evidence: PMID 17482543

21. nicotinamidase, EC 3.5.1.19
   H2O + nicotinamide -> ammonium + nicotinate  (cytoplasm)
   Genes: YGL037C

22. NAPRtase, EC 6.3.4.21
   H+ + nicotinate + PRPP -> diphosphate + nicotinic acid D-ribonucleotide  (cytoplasm)
   Genes: YOR209C

23. guanosine phosphorylase, EC 2.4.2.1
   guanosine + phosphate <-> alpha-D-ribose 1-phosphate(2-) + guanine  (mitochondrion)
   Genes: YLR209C
   Evidence: PMID 23670538

24. ribosylnicotinamide kinase, EC 2.7.1.173, 2.7.1.22
   ATP + nicotinamide ribose -> ADP + H+ + NMN  (cytoplasm)
   Genes: YNL129W
   Evidence: PMID 15137942

25. nicotinamide-nucleotide adenylyltransferase, EC 2.7.7.1, 2.7.7.18
   ATP + H+ + NMN -> diphosphate + NAD  (cytoplasm)
   Genes: YCL047C or YLR328W
   Evidence: PMID 15078171